One subsystem of AGORA2 Streptococcus agalactiae CCUG 37742, a genome-scale metabolic model of Streptococcus agalactiae CCUG 37742, version 2.01: 11 reactions and 11 genes.

- Acetyl-CoA + Butanoyl-CoA <=> 3-Oxohexanoyl-CoA + CoA in the cytosol. acetyl-CoA C-acyltransferase (butanoyl-CoA) (r) (EC 2.3.1.16), encoded by SAG0065_RS118730 or (WP_000796107.1 or SAG0065_RS118730).
- Acetyl-CoA + Hexanoyl-CoA (n-C6:0CoA) <=> 3-Oxooctanoyl-CoA + CoA in the cytosol. acetyl-CoA C-acyltransferase (hexanoyl-CoA) (r) (EC 2.3.1.16), encoded by SAG0065_RS118730.
- Acetyl-CoA + Octanoyl-CoA (n-C8:0CoA) <=> 3-Oxodecanoyl-CoA + CoA in the cytosol. acetyl-CoA C-acyltransferase (octanoyl-CoA) (r) (EC 2.3.1.16), encoded by SAG0065_RS118730.
- Acetyl-CoA + Decanoyl-CoA (n-C10:0CoA) <=> 3-Oxododecanoyl-CoA + CoA in the cytosol. acetyl-CoA C-acyltransferase (decanoyl-CoA) (r) (EC 2.3.1.16), encoded by SAG0065_RS118730.
- Acetyl-CoA + Dodecanoyl-CoA (n-C12:0CoA) <=> 3-Oxotetradecanoyl-CoA + CoA in the cytosol. acetyl-CoA C-acyltransferase (dodecanoyl-CoA) (r) (EC 2.3.1.16), encoded by SAG0065_RS118730.
- Acetyl-CoA + Tetradecanoyl-CoA (n-C14:0CoA) <=> 3-oxopalmitoyl-CoA(4-) + CoA in the cytosol. acetyl-CoA C-acyltransferase (tetradecanoyl-CoA) (r) (EC 2.3.1.16), encoded by SAG0065_RS118730.
- acyl carrier protein + Acetyl-CoA <=> Acetyl-ACP + CoA in the cytosol. Acetyl Coenzyme A Acp Transacylase (EC 2.3.1.38), encoded by (SAG0065_RS112005 or SAG0065_RS120085) and SAG0065_RS120060.
- (S)-3-Hydroxyacyl-CoA + NAD+ <=> 3-Oxoacyl-CoA + H+ + NADH in the cytosol. (3S)-3-Hydroxyacyl-CoA:NAD+ oxidoreductase, encoded by SAG0065_RS117010.
- 3-Hydroxybutanoyl-CoA + NADP+ <=> Acetoacetyl-CoA + 2 H+ + NADPH in the cytosol. (S)-3-Hydroxybutanoyl-CoA:NADP+ oxidoreductase, encoded by SAG0065_RS117010 or WP_000153115.1.
- acyl carrier protein + Malonyl-CoA <=> CoA + Malonyl-[acyl-carrier protein] in the cytosol. Malonyl Coenzyme A-Acp Transacylase (EC 2.3.1.85), encoded by SAG0065_RS120075 or WP_001045399.1.
- O2 + Palmitoyl-CoA (n-C16:0CoA) + All-trans-Retinol => Retinyl Palmitate + CoA + H2O in the cytosol. Palmitoyl-CoA:retinol O-acyltransferase, encoded by WP_032457461.1 or SAG0065_RS114185.

Genes: SAG0065_RS118730, WP_000796107.1, SAG0065_RS112005, SAG0065_RS120085, SAG0065_RS120060, SAG0065_RS117010, WP_000153115.1, SAG0065_RS120075, WP_001045399.1, WP_032457461.1, SAG0065_RS114185

Subsystem: Fatty acid oxidation